Membrane bioenergetics in Thermus scotoductus SA 01
Subsystem of EMBL GEMs Thermus scotoductus SA 01, a genome-scale metabolic model of Thermus scotoductus SA 01. It holds 3 reactions and 2 genes.
The model file names no subsystems; reactions are grouped by the subsystem or pathway that their identifiers have in BiGG, VMH, KEGG or MetaCyc, so a group may be only a fragment of its pathway.

- FMN + H+ + NADPH => NADP+ + Flavin mononucleotide reduced in the cytosol. FMN reductase  NADPH dependent, encoded by WP_041437985.1.
- 4 H+ [cytosol] + 0.5 O2 [cytosol] + Menaquinol 7 [cytosol] => H2O [cytosol] + 4 H+ [extracellular space] + Menaquinone 7 [cytosol]. Menauinol oxidase  72 protons, no gene assigned.
- H+ + NADH + Menaquinone 7 => NAD+ + Menaquinol 7 in the cytosol. NADH dehydrogenase  Menaquinone 7  no proton, encoded by WP_015717651.1.